520.1019 (emmamglass/ProbioticsAndWomensHealth): Glycerophospholipid metabolism
Organism: Bordetella pertussis
19 reactions and 19 genes.
The model file names no subsystems; reactions are grouped by the subsystem or pathway that their identifiers have in BiGG, VMH, KEGG or MetaCyc, so a group may be only a fragment of its pathway.
The model names genes by KEGG entries, such as bpe:BP1294. These are probably homologs, not this organism's own genes.

1. Phsophatidyl-L-serine carboxy-lyase, EC 4.1.1.65
   H+ + ps_BS ⇌ Phosphatidylethanolamine + CO2  (cytosol)
   Genes: bpe:BP1294 or lwl:FHG68_12300

2. Phosphatidylethanolamine Ethanolaminephosphohydrolase, EC 3.1.4.3
   H2O + Phosphatidylethanolamine ⇌ Phosphoethanolamine + H+ + 1,2-Diacyl-sn-glycerol  (cytosol)
   Genes: bpe:BP2337

3. Phosphatidylglycerol cholinephosphohydrolase, EC 3.1.4.3
   Phosphatidylglycerol + H2O ⇌ H+ + Glycerol-3-phosphate + 1,2-Diacyl-sn-glycerol  (cytosol)
   Genes: bpe:BP2337

4. RXN-6841, EC 1.1.5.3, 1.1.99.5
   FAD + Glycerol-3-phosphate ⇌ Glycerone-phosphate + FADH2  (cytosol)
   Genes: bpe:BP2644 or ccl:Clocl_3405

5. 1.1.1.8-RXN, EC 1.1.1.94
   NAD + Glycerol-3-phosphate ⇌ NADH + H+ + Glycerone-phosphate  (cytosol)
   Genes: bpe:BP0603

6. Glycerol-3-Phosphate Dehydrogenase (Nad(P)+)-(Nadp), EC 1.1.1.94
   NADP + Glycerol-3-phosphate ⇌ NADPH + H+ + Glycerone-phosphate  (cytosol)
   Genes: bpe:BP0603

7. CDPdiacylglycerol:sn-glycerol-3-phosphate 3-phosphatidyltransferase, EC 2.7.8.5
   Glycerol-3-phosphate + CDP-diacylglycerol ⇌ Phosphatidylglycerophosphate + CMP + H+  (cytosol)
   Genes: bpe:BP2082

8. Phosphatidylglycerophosphate phosphohydrolase, EC 3.1.3.27
   H2O + Phosphatidylglycerophosphate ⇌ Phosphate + Phosphatidylglycerol  (cytosol)
   Genes: bpar:BN117_0900 or bme:BMEII1103

9. cardiolipin synthase, EC 2.7.8.-
   2 Phosphatidylglycerol ⇌ Glycerol + Cardiolipin  (cytosol)
   Genes: bpe:BP1339 or xph:XppCFBP6546_13635 or bpe:BP0711 or bbm:BN115_1607 or tcn:H9L16_04375 or bpe:BP3518

10. Phosphatidylethanolamine phosphatidohydrolase, EC 3.1.4.4
   H2O + Phosphatidylethanolamine ⇌ H+ + Aminoethanol + 1,2-diacyl-sn-glycerol 3-phosphate  (cytosol)
   Genes: ppul:RO07_21795

11. CTP:phosphatidate cytidyltransferase, EC 2.7.7.41
   CTP + 1,2-diacyl-sn-glycerol 3-phosphate ⇌ CDP-diacylglycerol + PPi  (cytosol)
   Genes: bpe:BP1424

12. Phosphatidylcholine phosphatidohydrolase, EC 3.1.4.4
   Lecithin + H2O ⇌ H+ + Choline + 1,2-diacyl-sn-glycerol 3-phosphate  (cytosol)
   Genes: ppul:RO07_21795

13. Phosphatidylethanolamine 2-acylhydrolase, EC 3.1.1.4
   H2O + Phosphatidylethanolamine ⇌ L-2-Lysophosphatidylethanolamine + Carboxylic acid + H+  (cytosol)
   Genes: mep:MPQ_1389

14. Phosphatidylserine 1-acylhydrolase, EC 3.1.1.32
   H2O + ps_BS ⇌ 2-Acyl-sn-glycero-3-phosphoserine + Carboxylic acid + H+  (cytosol)
   Genes: mep:MPQ_1389

15. Phosphatidylethanolamine 1-acylhydrolase, EC 3.1.1.32
   H2O + Phosphatidylethanolamine ⇌ L-1-Lysophosphatidylethanolamine + Carboxylic acid + H+  (cytosol)
   Genes: mep:MPQ_1389

16. Glycerophosphodiester phosphodiesterase (Glycerophosphoethanolamine), EC 3.1.4.2, 3.1.4.46
   Glycerophosphoethanolamine + H2O → Aminoethanol + H+ + Glycerol-3-phosphate  (cytosol)
   Genes: bpe:BP1731

17. Sn-Glycero-3-Phosphocholine Glycerophosphohydrolase, EC 3.1.4.2, 3.1.4.46
   Glycerophosphocholine + H2O → Choline + H+ + Glycerol-3-phosphate  (cytosol)
   Genes: bpe:BP1731

18. Phosphatidylcholine 2-acylhydrolase, EC 3.1.1.4
   H2O + Lecithin ⇌ 2-Lysolecithin + H+ + Fatty acid  (cytosol)
   Genes: mep:MPQ_1389

19. Phosphatidylcholine 1-acylhydrolase, EC 3.1.1.32
   H2O + Lecithin ⇌ 3-Lysolecithin + H+ + Fatty acid  (cytosol)
   Genes: mep:MPQ_1389

Genes: bpe:BP2644, ccl:Clocl_3405, bpe:BP1339, xph:XppCFBP6546_13635, bpe:BP0711, bbm:BN115_1607, tcn:H9L16_04375, bpe:BP3518, bpe:BP1424, bpe:BP1294, lwl:FHG68_12300, bpe:BP2337, bpe:BP1731, bpe:BP2082, bpe:BP0603, bpar:BN117_0900, bme:BMEII1103, ppul:RO07_21795, mep:MPQ_1389